Lysine metabolism in an organism or community that the file does not name
Subsystem of SRR9220717.asm1 (Gibbons-Lab/2021_microbiome_course_data), a genome-scale metabolic model of an organism or community that the file does not name. It holds 11 reactions and 11 genes.
The model file names no subsystems; reactions are grouped by the subsystem or pathway that their identifiers have in BiGG, VMH, KEGG or MetaCyc, so a group may be only a fragment of its pathway.

1. 5-aminopentanoate:2-oxoglutarate aminotransferase (APTNAT), EC 2.6.1.48
   5-Aminopentanoate + 2-Oxoglutarate <-> L-Glutamate + 5-Oxopentanoate  (cytosol)
   Genes: k141_141_336

2. Glutarate-semialdehyde:NAD+ oxidoreductase (OXPTNDH), EC 1.2.1.20
   H2O + NAD+ + 5-Oxopentanoate <-> Glutarate + 2 H+ + NADH  (cytosol)
   Genes: k141_126_22 or k141_141_337

3. Glutaryl-CoA synthetase (GLCOAS), EC 6.2.1.6
   ATP + CoA + Glutarate -> ADP + Glutaryl-CoA mitochondria + Phosphate  (cytosol)
   Genes: k141_212_24

4. Glutaryl CoAdihydrolipoamide S succinyltransferase (GLCOASYNT), EC 2.3.1.61
   S-Glutaryldihydrolipoamide + CoA <-> Dihydrolipoamide + Glutaryl-CoA mitochondria  (cytosol)
   Genes: k141_212_26 or k141_212_27

5. Glutaryl-CoA dehydrogenase (citosol) (GLUTCOADHc), EC 1.3.8.6, 1.3.99.7
   FAD + Glutaryl-CoA mitochondria + H+ -> Crotonoyl-CoA + CO2 + FADH2  (cytosol)
   Genes: k141_173_6

6. Glutarate hydroxylase (GLUTARH)
   2-Oxoglutarate + Glutarate + O2 -> (S)-2-Hydroxyglutarate + CO2 + Succinate  (cytosol)
   Genes: k141_141_339

7. Lysine racemase (LYSRC), EC 5.1.1.5, 5.1.1.9
   L-Lysine <-> D-Lysine  (cytosol)
   Genes: k141_118_47

8. D Amino acid dehydrogenase (DLYSAD)
   FAD + H2O + D-Lysine -> 6-Amino-2-oxohexanoate + FADH2 + Ammonium  (cytosol)
   Genes: k141_54_54

9. D Lysine2 oxoglutarate aminotransferase (DLYSOXGAT)
   2-Oxoglutarate + D-Lysine <-> 6-Amino-2-oxohexanoate + D-Glutamate  (cytosol)
   Genes: k141_118_48

10. D Lysinepyruvate aminotransferase (DLYSPYRAT)
   D-Lysine + Pyruvate <-> 6-Amino-2-oxohexanoate + D-Alanine  (cytosol)
   Genes: k141_118_48

11. 2 Oxoadipatelipoamde 2 oxidoreductase decarboxylating and acceptor succinylating (OXOADLR), EC 1.2.4.2
   2 Oxoadipate + H+ + Lipoamide -> S-Glutaryldihydrolipoamide + CO2  (cytosol)
   Genes: k141_212_26

Genes: k141_141_336, k141_54_54, k141_118_48, k141_212_24, k141_212_26, k141_212_27, k141_141_339, k141_173_6, k141_118_47, k141_126_22, k141_141_337